One subsystem of AGORA2 Escherichia coli 99 1805, a genome-scale metabolic model of Escherichia coli 99 1805, version 2.01: 13 reactions and 8 genes.

reaction | equation | compartment | EC | gene rule | PMID
N-Acetyl-D-galactosaminyl-(N-acetylneuraminyl)-D-galactosyl-D-glucosylceramide Hydrolase | N-Acetyl-D-galactosaminyl-1,4-beta-N-acetylneuraminyl-2,3-alpha-D- galactosyl-1,4-beta-D-glucosylceramide + H2O <=> N-acetylneuraminate + GA2 | cytosol | - | WP_000871478.1 | -
(N-Acetylneuraminyl)-D-galactosyl-D-glucosylceramide hydrolase | beta-D-Galactosyl-1,4-beta-D-glucosylceramide + N-acetylneuraminate <=> alpha-N-acetylneuraminosyl-(2->3)-beta-D-galactosyl-(1->4)-beta-D-glucosylceramide(1-) + H2O | cytosol | - | WP_000871478.1 | -
beta-D-Galactosyl-1,4-beta-D-glucosylceramide galactohydrolase | beta-D-Galactosyl-1,4-beta-D-glucosylceramide + H2O <=> D-Galactose + D-glucosyl-N-acylsphingosine | cytosol | - | BC69_RS02325 or WP_000177948.1 | -
beta-D-Galactosyl-1,4-beta-D-glucosylceramide galactohydrolase | beta-D-Galactosyl-1,4-beta-D-glucosylceramide + H2O <=> beta D-Galactose + D-glucosyl-N-acylsphingosine | cytosol | - | BC69_RS02325 or WP_000177948.1 | -
Phosphatidate Phosphatase | ceramide 1-phosphate(2-) + H2O => N-acylsphingosine + phosphate | cytosol | 3.1.3.4 | WP_001302045.1 | -
Sphingomyelin Synthase (Homo Sapiens) | N-acylsphingosine + Phosphatidylcholine => diglyceride + sphingomyelin betaine | cytosol | - | WP_000461647.1 | -
Sphingomyelin Phosphodiesterase | H2O + sphingomyelin betaine => choline phosphate(1-) + N-acylsphingosine + H+ | cytosol | 3.1.4.12 | BC69_RS26170 | -
S-Adenosyl-L-Methionine:Phosphodimethylethanolamine N-Methyltransferase | Phosphodimethylethanolamine + S-Adenosyl-L-methionine <=> S-Adenosyl-L-homocysteine + choline phosphate(1-) | cytosol | 2.1.1.103 | WP_000139114.1 | -
S-Adenosyl-L-Methionine:Methylethanolamine Phosphate N-Methyltransferase | N-methylethanolaminium phosphate(1-) + S-Adenosyl-L-methionine <=> Phosphodimethylethanolamine + S-Adenosyl-L-homocysteine + 2 H+ | cytosol | 2.1.1.103 | WP_000139114.1 | -
Phosphatidate Phosphatase | H2O + sphingosine 1-phosphate(1-) => phosphate + sphingosine(1+) | cytosol | 3.1.3.4 | WP_001302045.1 | -
Sialidase, Cytosol (Neu2) | N-acetylneuraminosyl-D-galactosyl-N-acetyl-D-galactosaminyl-(N-acetylneuraminosyl)-D-galactosyl-D-glucosylceramide dianion + H2O => N-acetylneuraminate + ganglioside GM1 | cytosol | - | WP_000871478.1 | -
Serine C-Palmitoyltransferase | H+ + Palmitoyl-CoA (n-C16:0CoA) + L-serine => (2S)-1-hydroxy-3-oxooctadecan-2-aminium + CO2 + CoA | cytosol | 2.3.1.50 | WP_000184851.1 | -
3-Sn-Phosphatidate Phosphohydrolase Sphingolipid Metabolism | H2O + (2S,3R)-2-azaniumyl-3-hydroxyoctadecyl phosphate => phosphate + sphinganine(1+) | cytosol | 3.1.3.4 | WP_001302045.1 | -

Subsystem: Sphingolipid metabolism